AGORA2 Clostridium symbiosum WAL 14673: NAD metabolism
Organism: Clostridium symbiosum WAL 14673
16 reactions and 13 genes.

1. L-aspartate oxidase (ASPO1), EC 1.4.3.16
   L-aspartate + Water + O2 -> Hydrogen peroxide + Ammonium + Oxaloacetate  (cytosol)
   Genes: 742741.3.peg.2615

2. L-aspartate oxidase (ASPO6), EC 1.4.3.16
   L-aspartate + O2 -> Hydrogen peroxide + proton + Iminoaspartate  (cytosol)
   Genes: 742741.3.2615.peg

3. quinolinate synthase (QULNS), EC 4.1.99.-
   Dihydroxyacetone phosphate + Iminoaspartate -> 2 Water + hydrogenphosphate + quinolinate(2-)  (cytosol)
   Genes: 742741.3.2614.peg

4. Nicotinate-Nucleotide Diphosphorylase (Carboxylating) (NNDPR), EC 2.4.2.19
   2 proton + 5-Phospho-alpha-D-ribose 1-diphosphate + quinolinate(2-) -> Carbon dioxide + Nicotinate D-ribonucleotide + Diphosphate  (cytosol)
   Genes: 742741.3.2616.peg

5. Nicotinate-Nucleotide Adenylyltransferase (NNATr), EC 2.7.7.1, 2.7.7.18
   ATP + proton + Nicotinate D-ribonucleotide -> Deamino-NAD+ + Diphosphate  (cytosol)
   Genes: 742741.3.998.peg

6. NAD synthase (nh3) (NADS1), EC 6.3.1.5, 6.3.5.1
   ATP + Deamino-NAD+ + Ammonium -> AMP + proton + Nicotinamide adenine dinucleotide + Diphosphate  (cytosol)
   Genes: 742741.3.2911.peg

7. NAD Synthase (Glutamine-Hydrolysing) (NADS2), EC 6.3.5.1
   ATP + Deamino-NAD+ + L-glutamine + Water -> AMP + L-glutamate + proton + Nicotinamide adenine dinucleotide + Diphosphate  (cytosol)
   Genes: 742741.3.peg.2911

8. Nicotinate-nucleotide dimethylbenzimidazole phosphoribosyltransferase (NNDMBRT), EC 2.4.2.21
   5,6-Dimethylbenzimidazole + Nicotinate D-ribonucleotide -> N1-(5-Phospho-alpha-D-ribosyl)-5,6-dimethylbenzimidazole + proton + Nicotinate  (cytosol)
   Genes: 742741.3.peg.1480

9. NAPRTase (NAPRT), EC 2.4.2.11
   proton + Nicotinate + 5-Phospho-alpha-D-ribose 1-diphosphate -> Nicotinate D-ribonucleotide + Diphosphate  (cytosol)
   Genes: 742741.3.peg.4103

10. Nicotinate D-Ribonucleotide Phosphohydrolase (NT5C), EC 3.1.3.-, 3.1.3.5
   Water + Nicotinate D-ribonucleotide -> Nicotinate D-ribonucleoside + hydrogenphosphate  (cytosol)
   Genes: 742741.3.peg.2644

11. nucleotide phosphatase (NP1_r), EC 2.4.2.1
   proton + Nicotinate + alpha-D-Ribose 1-phosphate <-> Nicotinate D-ribonucleoside + hydrogenphosphate  (cytosol)
   Genes: 742741.3.peg.4217

12. L-aspartate oxidase (ASPO7), EC 1.4.3.16
   L-aspartate + FMN -> Reduced FMN + proton + Iminoaspartate  (cytosol)
   Genes: 742741.3.peg.2615

13. NAD Kinase (NADK), EC 2.7.1.23
   ATP + Nicotinamide adenine dinucleotide -> ADP + proton + Nicotinamide adenine dinucleotide phosphate  (cytosol)
   Genes: 742741.3.peg.2934

14. NAD kinase (dTTP) (NADK2), EC 2.7.1.23
   dTTP + Nicotinamide adenine dinucleotide -> dTDP + proton + Nicotinamide adenine dinucleotide phosphate  (cytosol)
   Genes: 742741.3.peg.2934

15. Purine-Nucleoside Phosphorylase (PNP), EC 2.4.2.-, 2.4.2.1
   hydrogenphosphate + N-Ribosylnicotinamide <-> proton + Nicotinamide + alpha-D-Ribose 1-phosphate  (cytosol)
   Genes: 742741.3.peg.4217

16. nicotinamidase (NNAM), EC 3.5.1.19
   Water + Nicotinamide -> Nicotinate + Ammonium  (cytosol)
   Genes: 742741.3.peg.2081

Genes: 742741.3.peg.2615, 742741.3.2615.peg, 742741.3.peg.2934, 742741.3.2911.peg, 742741.3.peg.2911, 742741.3.peg.4103, 742741.3.peg.2081, 742741.3.998.peg, 742741.3.peg.1480, 742741.3.2616.peg, 742741.3.peg.4217, 742741.3.peg.2644, 742741.3.2614.peg